Pathway: Ascorbate and aldarate metabolism - Pantoea sp. X85
KEGG pathway pane00053
Organism: Pantoea sp. X85 (Prokaryotes > Bacteria > Enterobacteria > Pantoea)
Projected from a reference pathway through KEGG orthologs, so not all of it need apply to this organism.
Only part of this genome's gene assignments is listed here.
Class: Metabolism > Carbohydrate metabolism

[Reactions]
  UDP-glucose => UDP-glucuronate. UDP-glucose + H2O + 2 NAD+ <=> UDP-glucuronate + 2 NADH + 2 H+ (R00286, EC 1.1.1.22). Catalysed by UDPglucose 6-dehydrogenase: P6287_10455.
  L-Ribulose 5-phosphate <=> D-Xylulose 5-phosphate (R05850, EC 5.1.3.4). Catalysed by L-ribulose-5-phosphate 4-epimerase: araD (P6287_10215).
  D-Glucarate <=> 5-Dehydro-4-deoxy-D-glucarate. D-Glucarate <=> 5-Dehydro-4-deoxy-D-glucarate + H2O (R02752, EC 4.2.1.40). Catalysed by glucarate dehydratase: gudD (P6287_15300).
  5-Dehydro-4-deoxy-D-glucarate <=> 2-Hydroxy-3-oxopropanoate + Pyruvate. 5-Dehydro-4-deoxy-D-glucarate <=> Pyruvate + 2-Hydroxy-3-oxopropanoate (R02754, EC 4.1.2.20). Catalysed by 2-dehydro-3-deoxyglucarate aldolase: garL (P6287_15295).
  2-Hydroxy-3-oxopropanoate + Pyruvate <=> 2-Dehydro-3-deoxy-D-glucarate (R03277, EC 4.1.2.20). Catalysed by 2-dehydro-3-deoxyglucarate aldolase: garL.
  D-Glucarate <=> 2-Dehydro-3-deoxy-D-glucarate. D-Glucarate <=> 2-Dehydro-3-deoxy-D-glucarate + H2O (R08056, EC 4.2.1.40). Catalysed by glucarate dehydratase: gudD.
  D-Galactarate <=> 5-Dehydro-4-deoxy-D-glucarate. D-Galactarate <=> 5-Dehydro-4-deoxy-D-glucarate + H2O (R05608, EC 4.2.1.42). Catalysed by galactarate dehydratase: garD (P6287_15315).

[Modules complete in this genome]
  UDP-GlcA/GalA biosynthesis, UDP-Glc => UDP-GlcA => UDP-GalA (M00999)
